A KEGG organism pathway
Organism: Xylophilus sp. GOD-11R (Prokaryotes > Bacteria > Betaproteobacteria > Xylophilus) (part 2 of 3)
Genes are placed on KEGG's reference pathway by orthology. The organism may not use every step.

Reaction sequence 16 (genes listed for only part of it):
(4) (2S,4S)-4-Hydroxy-2,3,4,5-tetrahydrodipicolinate <=> 2,3,4,5-Tetrahydrodipicolinate. 2,3,4,5-Tetrahydrodipicolinate + NAD+ + H2O <=> (2S,4S)-4-Hydroxy-2,3,4,5-tetrahydrodipicolinate + NADH + H+ (R04198, EC 1.17.1.8). Catalysed by 4-hydroxy-tetrahydrodipicolinate reductase: dapB (R9X41_00715). Alternatively: 2,3,4,5-Tetrahydrodipicolinate + NADP+ + H2O <=> (2S,4S)-4-Hydroxy-2,3,4,5-tetrahydrodipicolinate + NADPH + H+ (R04199, EC 1.17.1.8). Catalysed by 4-hydroxy-tetrahydrodipicolinate reductase: dapB.
(5) 2,3,4,5-Tetrahydrodipicolinate <=> LL-2,6-Diaminoheptanedioate. Reaction R07613. No gene is listed for this step.
(6) LL-2,6-Diaminoheptanedioate <=> meso-2,6-Diaminoheptanedioate (R02735, EC 5.1.1.7). Catalysed by diaminopimelate epimerase: dapF (R9X41_19210).
(7) meso-2,6-Diaminoheptanedioate <=> L-Lysine. meso-2,6-Diaminoheptanedioate <=> L-Lysine + CO2 (R00451, EC 4.1.1.20). Catalysed by diaminopimelate decarboxylase: lysA (R9X41_02630).

Reaction sequence 17 (genes listed for only part of it):
(1) Chorismate <=> 4-Hydroxybenzoate. Reaction R01302. No gene is listed for this step.
(2) 4-Hydroxybenzoate + all-trans-Polyprenyl diphosphate <=> 4-Hydroxy-3-polyprenylbenzoate. all-trans-Polyprenyl diphosphate + 4-Hydroxybenzoate <=> 4-Hydroxy-3-polyprenylbenzoate + Diphosphate (R05000, EC 2.5.1.39). Catalysed by 4-hydroxybenzoate polyprenyltransferase: ubiA (R9X41_21665).
(3) 4-Hydroxy-3-polyprenylbenzoate <=> 2-Polyprenylphenol. Reaction R04985. No gene is listed for this step.
(4) 2-Polyprenylphenol <=> 2-Polyprenyl-6-hydroxyphenol. Reaction R08768. No gene is listed for this step.
(5) 2-Polyprenyl-6-hydroxyphenol <=> 2-Polyprenyl-6-methoxyphenol. 2-Polyprenyl-6-hydroxyphenol + S-Adenosyl-L-methionine <=> 2-Polyprenyl-6-methoxyphenol + S-Adenosyl-L-homocysteine (R08769, EC 2.1.1.222). Catalysed by 2-polyprenyl-6-hydroxyphenyl methylase / 3-demethylubiquinone-9 3-methyltransferase: ubiG (R9X41_04385).
(6) 2-Polyprenyl-6-methoxyphenol <=> 2-Methoxy-6-all-trans-polyprenyl-1,4-benzoquinol. Reaction R12658. No gene is listed for this step.
(7) 2-Methoxy-6-all-trans-polyprenyl-1,4-benzoquinol <=> 5-Methoxy-2-methyl-3-(all-trans-polyprenyl)benzene-1,4-diol. S-Adenosyl-L-methionine + 2-Methoxy-6-all-trans-polyprenyl-1,4-benzoquinol <=> S-Adenosyl-L-homocysteine + 5-Methoxy-2-methyl-3-(all-trans-polyprenyl)benzene-1,4-diol (R09737, EC 2.1.1.201). Catalysed by demethylmenaquinone methyltransferase / 2-methoxy-6-polyprenyl-1,4-benzoquinol methylase: ubiE (R9X41_17625).
(8) 5-Methoxy-2-methyl-3-(all-trans-polyprenyl)benzene-1,4-diol <=> 3-Demethylubiquinol. 5-Methoxy-2-methyl-3-(all-trans-polyprenyl)benzene-1,4-diol + Reduced acceptor + Oxygen <=> 3-Demethylubiquinol + Acceptor + H2O (R12067, EC 1.14.99.60). Catalysed by 3-demethoxyubiquinol 3-hydroxylase: coq7 (R9X41_02280).
(9) 3-Demethylubiquinol <=> Ubiquinol. S-Adenosyl-L-methionine + 3-Demethylubiquinol <=> S-Adenosyl-L-homocysteine + Ubiquinol (R12657, EC 2.1.1.64). Catalysed by 2-polyprenyl-6-hydroxyphenyl methylase / 3-demethylubiquinone-9 3-methyltransferase: ubiG.

Reaction sequence 18 (genes listed for only part of it):
(1) L-Valine <=> 3-Methyl-2-oxobutanoic acid. Reaction R01214 (R9X41_22260), as in step 5 of reaction sequence 1.
(2) 3-Methyl-2-oxobutanoic acid <=> 2-Dehydropantoate. 5,10-Methylenetetrahydrofolate + 3-Methyl-2-oxobutanoic acid + H2O <=> Tetrahydrofolate + 2-Dehydropantoate (R01226, EC 2.1.2.11). Catalysed by 3-methyl-2-oxobutanoate hydroxymethyltransferase: panB (R9X41_14115).
(3) 2-Dehydropantoate <=> (R)-Pantoate. (R)-Pantoate + NADP+ <=> 2-Dehydropantoate + NADPH + H+ (R02472, EC 1.1.1.169). Catalysed by 2-dehydropantoate 2-reductase: R9X41_10970, R9X41_11260.
(4) New starting compound: L-Aspartate <=> beta-Alanine. Reaction R00489. No gene is listed for this step.
(5) (R)-Pantoate + beta-Alanine <=> Pantothenate. ATP + (R)-Pantoate + beta-Alanine <=> AMP + Diphosphate + Pantothenate (R02473, EC 6.3.2.1). Catalysed by pantoate--beta-alanine ligase: panC (R9X41_14120).

Reaction sequence 19 (genes listed for only part of it):
(1) Ammonia <=> L-Glutamine. Reaction R00253. No gene is listed for this step.
(2) L-Glutamine <=> Carbamoyl phosphate. 2 ATP + L-Glutamine + HCO3- + H2O <=> 2 ADP + Orthophosphate + L-Glutamate + Carbamoyl phosphate (R00575, EC 6.3.5.5). Catalysed by carbamoyl-phosphate synthase large subunit: carB (R9X41_08660); carbamoyl-phosphate synthase small subunit: carA (R9X41_08655).
(3) Carbamoyl phosphate <=> L-Citrulline. Carbamoyl phosphate + L-Ornithine <=> Orthophosphate + L-Citrulline (R01398, EC 2.1.3.3). Catalysed by ornithine carbamoyltransferase: argF (R9X41_14410).
(4) L-Citrulline <=> N-(L-Arginino)succinate. ATP + L-Citrulline + L-Aspartate <=> AMP + Diphosphate + N-(L-Arginino)succinate (R01954, EC 6.3.4.5). Catalysed by argininosuccinate synthase: argG (R9X41_17830).
(5) N-(L-Arginino)succinate <=> L-Arginine. N-(L-Arginino)succinate <=> Fumarate + L-Arginine (R01086, EC 4.3.2.1). Catalysed by argininosuccinate lyase: argH (R9X41_05640), argH (R9X41_15560), R9X41_21345.
(6) L-Arginine <=> CO2 + Ammonia. Reaction R13308. No gene is listed for this step.

Reaction sequence 20 (genes listed for only part of it):
(1) Dimethylallyl diphosphate + Isopentenyl diphosphate <=> Geranyl diphosphate. Dimethylallyl diphosphate + Isopentenyl diphosphate <=> Diphosphate + Geranyl diphosphate (R01658, EC 2.5.1.1). Catalysed by farnesyl diphosphate synthase: R9X41_12835, R9X41_16970.
(2) Geranyl diphosphate + Isopentenyl diphosphate <=> trans,trans-Farnesyl diphosphate. Geranyl diphosphate + Isopentenyl diphosphate <=> Diphosphate + trans,trans-Farnesyl diphosphate (R02003, EC 2.5.1.10). Catalysed by farnesyl diphosphate synthase: R9X41_12835, R9X41_16970.
(3) trans,trans-Farnesyl diphosphate + Isopentenyl diphosphate <=> Geranylgeranyl diphosphate. Reaction R02061. No gene is listed for this step.

Reaction sequence 21 (genes listed for only part of it):
(1) Lycopene <=> delta-Carotene. Reaction R06963. No gene is listed for this step.
(2) delta-Carotene <=> alpha-Carotene (R06962, EC 5.5.1.19). Catalysed by lycopene beta-cyclase: crtY.
(3) alpha-Carotene <=> Zeinoxanthin. alpha-Carotene + 2 Reduced ferredoxin + H+ + Oxygen <=> Zeinoxanthin + 2 Oxidized ferredoxin + H2O (R07530, EC 1.14.15.24). Catalysed by beta-carotene 3-hydroxylase: R9X41_16945.
(4) Zeinoxanthin <=> Lutein. Reaction R07531. No gene is listed for this step.

Further reactions:
  3-Oxo-OPC8-CoA <=> OPC6-CoA. OPC6-CoA + Acetyl-CoA <=> CoA + 3-Oxo-OPC8-CoA (R07891, EC 2.3.1.16). Catalysed by acetyl-CoA acyltransferase: R9X41_05205, R9X41_06935.
  3-Oxo-OPC6-CoA <=> OPC4-CoA. OPC4-CoA + Acetyl-CoA <=> CoA + 3-Oxo-OPC6-CoA (R07895, EC 2.3.1.16). Catalysed by acetyl-CoA acyltransferase: R9X41_05205, R9X41_06935.
  3-Oxo-OPC4-CoA <=> (+)-7-Isojasmonic acid CoA. (+)-7-Isojasmonic acid CoA + Acetyl-CoA <=> CoA + 3-Oxo-OPC4-CoA (R07899, EC 2.3.1.16). Catalysed by acetyl-CoA acyltransferase: R9X41_05205, R9X41_06935.
  Acetyl-CoA <=> Acetoacetyl-CoA. 2 Acetyl-CoA <=> CoA + Acetoacetyl-CoA (R00238, EC 2.3.1.16, 2.3.1.9). Catalysed by acetyl-CoA C-acetyltransferase: bktB (R9X41_01450), R9X41_04960, R9X41_05205, R9X41_06250, R9X41_06935.
  2-Succinylbenzoyl-CoA <=> 1,4-Dihydroxy-2-naphthoyl-CoA. 2-Succinylbenzoyl-CoA <=> 1,4-Dihydroxy-2-naphthoyl-CoA + H2O (R07263, EC 4.1.3.36). Catalysed by naphthoate synthase: R9X41_17280.
  1,4-Dihydroxy-2-naphthoyl-CoA <=> 1,4-Dihydroxy-2-naphthoate. 1,4-Dihydroxy-2-naphthoyl-CoA + H2O <=> 1,4-Dihydroxy-2-naphthoate + CoA (R07262, EC 3.1.2.28). Catalysed by 1,4-dihydroxy-2-naphthoyl-CoA hydrolase: R9X41_23230.
  2-Phosphoglycolate <=> Glycolate. 2-Phosphoglycolate + H2O <=> Glycolate + Orthophosphate (R01334, EC 3.1.3.18). Catalysed by phosphoglycolate phosphatase: gph (R9X41_01070), R9X41_17975.
  Glycolate + Oxygen <=> Glyoxylate + Hydrogen peroxide (R00475, EC 1.1.3.15). Catalysed by glycolate dehydrogenase FAD-linked subunit: R9X41_20285; glycolate dehydrogenase FAD-binding subunit: glcE (R9X41_22340); glycolate dehydrogenase iron-sulfur subunit: glcF (R9X41_22330).
  Hydrogen peroxide <=> Oxygen. 2 Hydrogen peroxide <=> Oxygen + 2 H2O (R00009, EC 1.11.1.6). Catalysed by catalase: R9X41_01055, R9X41_05575, R9X41_17005.
  Glyoxylate + L-Glutamate <=> 2-Oxoglutarate + Glycine. Glycine + 2-Oxoglutarate <=> Glyoxylate + L-Glutamate (R00372, EC 2.6.1.-). Catalysed by 2-aminoadipate transaminase: R9X41_08050, R9X41_20200.
  Glycine <=> L-Serine. 5,10-Methylenetetrahydrofolate + Glycine + H2O <=> Tetrahydrofolate + L-Serine (R00945, EC 2.1.2.1). Catalysed by glycine hydroxymethyltransferase: glyA (R9X41_05005), R9X41_22305.
  Hydroxypyruvate <=> D-Glycerate. D-Glycerate + NAD+ <=> Hydroxypyruvate + NADH + H+ (R01388, EC 1.1.1.29, 1.1.1.81). Catalysed by glycerate dehydrogenase: R9X41_19935; glyoxylate/hydroxypyruvate reductase: R9X41_09830, R9X41_13385, R9X41_15485, R9X41_15780, R9X41_16605.
  Hydroxypyruvate <=> D-Glycerate. D-Glycerate + NADP+ <=> Hydroxypyruvate + NADPH + H+ (R01392, EC 1.1.1.79, 1.1.1.81). Catalysed by glyoxylate/hydroxypyruvate reductase: R9X41_09830, R9X41_13385, R9X41_15485, R9X41_15780, R9X41_16605.
  Glycine <=> Ammonia. Glycine + Tetrahydrofolate + NAD+ <=> 5,10-Methylenetetrahydrofolate + Ammonia + CO2 + NADH + H+ (R01221, EC 1.4.1.27). Catalysed by dihydrolipoyl dehydrogenase: lpdA (R9X41_07480), lpdA (R9X41_13095); glycine cleavage system H protein: gcvH (R9X41_01700).
  Demethylmenaquinol <=> Menaquinol. Demethylmenaquinol + S-Adenosyl-L-methionine <=> Menaquinol + S-Adenosyl-L-homocysteine (R09736, EC 2.1.1.163). Catalysed by demethylmenaquinone methyltransferase / 2-methoxy-6-polyprenyl-1,4-benzoquinol methylase: ubiE.
  D-Fructose 6-phosphate <=> D-Mannose 6-phosphate. D-Mannose 6-phosphate <=> D-Fructose 6-phosphate (R00772, EC 5.3.1.8). Catalysed by mannose-1-phosphate guanylyltransferase / mannose-6-phosphate isomerase: R9X41_05320, R9X41_15220.
  D-Mannose 6-phosphate <=> D-Mannose 1-phosphate (R01818, EC 5.4.2.8). Catalysed by phosphomannomutase: R9X41_07540.
  D-Mannose 1-phosphate <=> GDP-mannose. GTP + D-Mannose 1-phosphate <=> Diphosphate + GDP-mannose (R00885, EC 2.7.7.13). Catalysed by mannose-1-phosphate guanylyltransferase / mannose-6-phosphate isomerase: R9X41_05320, R9X41_15220.
  Uroporphyrinogen III <=> Precorrin 2. 2 S-Adenosyl-L-methionine + Uroporphyrinogen III <=> 2 S-Adenosyl-L-homocysteine + Precorrin 2 (R03194, EC 2.1.1.107). Catalysed by uroporphyrin-III C-methyltransferase: cobA (R9X41_10610); uroporphyrin-III C-methyltransferase: R9X41_05280.
  Anthraniloyl-CoA <=> 2-Methylquinolin-4-ol. Anthraniloyl-CoA + 2 Malonyl-CoA <=> 2-Methylquinolin-4-ol + 3 CO2 + 3 CoA (R12049, EC 2.3.1.-). Catalysed by acyl carrier protein: acpP (R9X41_17920), R9X41_23575, R9X41_23580.
  Indoleglycerol phosphate <=> Indole. Indoleglycerol phosphate <=> Indole + D-Glyceraldehyde 3-phosphate (R02340, EC 4.2.1.20). Catalysed by tryptophan synthase alpha chain: trpA; tryptophan synthase beta chain: trpB.
  L-Methionine <=> S-Adenosyl-L-methionine. Orthophosphate + Diphosphate + S-Adenosyl-L-methionine <=> ATP + L-Methionine + H2O (R00177, EC 2.5.1.6). Catalysed by S-adenosylmethionine synthetase: metK (R9X41_02565).
  L-Tryptophan <=> Tryptamine. L-Tryptophan <=> Tryptamine + CO2 (R00685, EC 4.1.1.105, 4.1.1.28). Catalysed by aromatic-L-amino-acid/L-tryptophan decarboxylase: R9X41_09215.
  L-Serine <=> O-Acetyl-L-serine. L-Serine + Acetyl-CoA <=> O-Acetyl-L-serine + CoA (R00586, EC 2.3.1.30). Catalysed by serine O-acetyltransferase: R9X41_04505, cysE (R9X41_10560), epsC (R9X41_12240).
  Canthaxanthin <=> Phoenicoxanthin. Canthaxanthin + 2 Reduced ferredoxin + H+ + Oxygen <=> Phoenicoxanthin + 2 Oxidized ferredoxin + H2O (R07568, EC 1.14.15.24). Catalysed by beta-carotene 3-hydroxylase: R9X41_16945.
  Phoenicoxanthin <=> Astaxanthin. Phoenicoxanthin + 2 Reduced ferredoxin + H+ + Oxygen <=> Astaxanthin + 2 Oxidized ferredoxin + H2O (R07572, EC 1.14.15.24). Catalysed by beta-carotene 3-hydroxylase: R9X41_16945.
  Prephenate <=> L-Arogenate. Oxaloacetate + L-Arogenate <=> L-Aspartate + Prephenate (R01731, EC 2.6.1.57). Catalysed by aromatic-amino-acid transaminase: R9X41_07340.
  L-Arogenate <=> L-Phenylalanine. L-Arogenate <=> L-Phenylalanine + H2O + CO2 (R00691, EC 4.2.1.51). Catalysed by chorismate mutase / prephenate dehydratase: pheA.
  L-Glutamate + L-Cysteine => gamma-L-Glutamyl-L-cysteine. ATP + L-Glutamate + L-Cysteine <=> ADP + Orthophosphate + gamma-L-Glutamyl-L-cysteine (R00894, EC 6.3.2.2). Catalysed by glutamate---cysteine ligase: gshA (R9X41_00750), gshA (R9X41_11885).
  L-Histidine => Hercynine. L-Histidine + 3 S-Adenosyl-L-methionine + H+ <=> Hercynine + 3 S-Adenosyl-L-homocysteine (R01169, EC 2.1.1.44). Catalysed by L-histidine Nalpha-methyltransferase: egtD (R9X41_05775).
  trans,trans-Farnesyl diphosphate <=> di-trans,poly-cis-Undecaprenyl diphosphate. trans,trans-Farnesyl diphosphate + 8 Isopentenyl diphosphate <=> di-trans,poly-cis-Undecaprenyl diphosphate + 8 Diphosphate (R06447, EC 2.5.1.31). Catalysed by undecaprenyl diphosphate synthase: uppS (R9X41_05355).
  trans,trans-Farnesyl diphosphate <=> all-trans-Octaprenyl diphosphate. trans,trans-Farnesyl diphosphate + 5 Isopentenyl diphosphate <=> all-trans-Octaprenyl diphosphate + 5 Diphosphate (R09248, EC 2.5.1.90). Catalysed by octaprenyl-diphosphate synthase: R9X41_03235.
  S-Farnesyl protein <=> Protein C-terminal S-farnesyl-L-cysteine. S-Farnesyl protein + H2O <=> Protein C-terminal S-farnesyl-L-cysteine + Peptide (R09845, EC 3.4.24.84). Catalysed by STE24 endopeptidase: R9X41_16150.
  Acyl-carrier protein + Malonyl-CoA <=> Malonyl-[acyl-carrier protein]. Malonyl-CoA + Acyl-carrier protein <=> CoA + Malonyl-[acyl-carrier protein] (R01626, EC 2.3.1.39). Catalysed by [acyl-carrier-protein] S-malonyltransferase: fabD (R9X41_17930).
  Acetyl-CoA <=> Malonyl-CoA. ATP + Acetyl-CoA + HCO3- <=> ADP + Orthophosphate + Malonyl-CoA (R00742, EC 6.4.1.2). Catalysed by acetyl-CoA carboxylase, biotin carboxylase subunit: accC (R9X41_18765); acetyl-CoA carboxylase carboxyl transferase subunit alpha: R9X41_09785; acetyl-CoA carboxylase carboxyl transferase subunit beta: accD (R9X41_13270); acetyl-CoA carboxylase biotin carboxyl carrier protein: accB (R9X41_18770).
  Acetaldehyde <=> Acetate. Acetaldehyde + NAD+ + H2O <=> Acetate + NADH + H+ (R00710, EC 1.2.1.3). Catalysed by aldehyde dehydrogenase (NAD+): R9X41_06545.
  Acetate <=> Acetyl-CoA. ATP + Acetate + CoA <=> AMP + Diphosphate + Acetyl-CoA (R00235, EC 6.2.1.1). Catalysed by acetyl-CoA synthetase: acs (R9X41_07875).
  Propanoyl-CoA + Acetyl-CoA <=> 2-Methylacetoacetyl-CoA. Propanoyl-CoA + Acetyl-CoA <=> CoA + 2-Methylacetoacetyl-CoA (R00927, EC 2.3.1.16). Catalysed by acetyl-CoA acyltransferase: R9X41_05205, R9X41_06935.
  Acetaldehyde <=> Acetate. Acetaldehyde + NADP+ + H2O <=> Acetate + NADPH + H+ (R00711, EC 1.2.1.-). Catalysed by aldehyde dehydrogenase: adh (R9X41_09405).
  Malonyl-CoA <=> Dodecanoyl-[acyl-carrier protein]. Malonyl-CoA + Acetyl-CoA <=> Dodecanoyl-[acyl-carrier protein] (R11671). Catalysed by 3-oxoacyl-[acyl-carrier protein] reductase: R9X41_00440, R9X41_03515, R9X41_07020, R9X41_14740, R9X41_16725, fabG (R9X41_17925), R9X41_18125, fabG (R9X41_23640); enoyl-[acyl-carrier protein] reductase I: fabI (R9X41_09630); [acyl-carrier-protein] S-malonyltransferase: fabD.
  L-Aspartate <=> Oxaloacetate. L-Aspartate + 2-Oxoglutarate <=> Oxaloacetate + L-Glutamate (R00355, EC 2.6.1.1). Catalysed by aspartate aminotransferase: R9X41_16035.
  Phosphoenolpyruvate + Glycerone <=> Pyruvate + Glycerone phosphate (R01012, EC 2.7.1.121). Catalysed by phosphoenolpyruvate---glycerone phosphotransferase subunit DhaK: R9X41_01355.
  Pyruvate <=> Phosphoenolpyruvate. ATP + Pyruvate + H2O <=> AMP + Phosphoenolpyruvate + Orthophosphate (R00199, EC 2.7.9.2). Catalysed by pyruvate, water dikinase: ppsA (R9X41_05680).
  Pyruvate <=> Phosphoenolpyruvate. ATP + Pyruvate <=> ADP + Phosphoenolpyruvate (R00200, EC 2.7.1.40). Catalysed by pyruvate kinase: pyk (R9X41_00570), pyk (R9X41_01465).
  Pyruvate <=> Acetyl-CoA. Pyruvate + CoA + NAD+ <=> Acetyl-CoA + CO2 + NADH + H+ (R00209, EC 1.2.1.104). Catalysed by pyruvate dehydrogenase E1 component: aceE (R9X41_07465); dihydrolipoyl dehydrogenase: lpdA; pyruvate dehydrogenase E2 component (dihydrolipoyllysine-residue acetyltransferase): aceF (R9X41_07470).
  Oxaloacetate <=> Phosphoenolpyruvate. GTP + Oxaloacetate <=> GDP + Phosphoenolpyruvate + CO2 (R00431, EC 4.1.1.32). Catalysed by phosphoenolpyruvate carboxykinase (GTP): R9X41_00250.
  Oxaloacetate <=> Phosphoenolpyruvate. ITP + Oxaloacetate <=> IDP + Phosphoenolpyruvate + CO2 (R00726, EC 4.1.1.32). Catalysed by phosphoenolpyruvate carboxykinase (GTP): R9X41_00250.
  Sinapyl alcohol <=> Syringyl lignin (R03919, EC 1.11.1.21). Catalysed by catalase-peroxidase: katG (R9X41_02195).
  3,4-Dihydroxy-L-phenylalanine <=> Dopamine. 3,4-Dihydroxy-L-phenylalanine <=> Dopamine + CO2 (R02080, EC 4.1.1.28). Catalysed by aromatic-L-amino-acid/L-tryptophan decarboxylase: R9X41_09215.
  L-Tyrosine <=> 3-(4-Hydroxyphenyl)pyruvate. L-Tyrosine + 2-Oxoglutarate <=> 3-(4-Hydroxyphenyl)pyruvate + L-Glutamate (R00734, EC 2.6.1.1, 2.6.1.57, 2.6.1.9). Catalysed by aspartate aminotransferase: R9X41_16035; histidinol-phosphate aminotransferase: R9X41_02780, R9X41_07975, hisC; aromatic-amino-acid transaminase: R9X41_07340.
  L-Tyrosine <=> Tyramine. L-Tyrosine <=> Tyramine + CO2 (R00736, EC 4.1.1.28). Catalysed by aromatic-L-amino-acid/L-tryptophan decarboxylase: R9X41_09215.
  Coniferyl alcohol <=> Guaiacyl lignin (R02596, EC 1.11.1.21). Catalysed by catalase-peroxidase: katG.
  4-Coumaryl alcohol <=> p-Hydroxyphenyl lignin (R04007, EC 1.11.1.21). Catalysed by catalase-peroxidase: katG.
  all-trans-Neurosporene <=> beta-Zeacarotene (R04801, EC 5.5.1.19). Catalysed by lycopene beta-cyclase: crtY.
  Dimethylallyl diphosphate <=> tRNA containing 6-isopentenyladenosine. Dimethylallyl diphosphate + tRNA adenine <=> Diphosphate + tRNA containing 6-isopentenyladenosine (R01122, EC 2.5.1.75). Catalysed by tRNA dimethylallyltransferase: miaA (R9X41_05835).
  Dimethylallyl diphosphate <=> 1-Hydroxy-2-methyl-2-butenyl 4-diphosphate. Dimethylallyl diphosphate + 2 Oxidized ferredoxin + H2O <=> 1-Hydroxy-2-methyl-2-butenyl 4-diphosphate + 2 Reduced ferredoxin + 2 H+ (R08210, EC 1.17.7.4). Catalysed by 4-hydroxy-3-methylbut-2-en-1-yl diphosphate reductase: ispH.
  Menaquinone <=> Menaquinol. Menaquinone + H+ + NADH <=> Menaquinol + NAD+ (R02964, EC 1.6.5.2). Catalysed by NAD(P)H dehydrogenase (quinone): R9X41_09450; NAD(P)H dehydrogenase (quinone): R9X41_12555; NAD(P)H dehydrogenase (quinone): R9X41_10455.
  Phylloquinol <=> Phylloquinone. Phylloquinone + NADH + H+ <=> Phylloquinol + NAD+ (R03816, EC 1.6.5.2). Catalysed by NAD(P)H dehydrogenase (quinone): R9X41_09450; NAD(P)H dehydrogenase (quinone): R9X41_12555; NAD(P)H dehydrogenase (quinone): R9X41_10455.
  Diacetyl <=> (S)-Acetoin. Diacetyl + NADH + H+ <=> (S)-Acetoin + NAD+ (R09078, EC 1.1.1.304). Catalysed by meso-butanediol dehydrogenase / (S,S)-butanediol dehydrogenase / diacetyl reductase: R9X41_12210.
  L-Valine <=> 3-Methyl-2-oxobutanoic acid. L-Valine + Pyruvate <=> 3-Methyl-2-oxobutanoic acid + L-Alanine (R01215, EC 2.6.1.66). Catalysed by alanine-synthesizing transaminase: R9X41_13150.
  2-Oxoglutarate <=> Succinyl-CoA. 2-Oxoglutarate + CoA + NAD+ <=> Succinyl-CoA + CO2 + NADH + H+ (R08549, EC 1.2.1.105). Catalysed by 2-oxoglutarate dehydrogenase E1 component: R9X41_13105; dihydrolipoyl dehydrogenase: lpdA; 2-oxoglutarate dehydrogenase E2 component (dihydrolipoamide succinyltransferase): odhB (R9X41_13100).
  L-Glutamate <=> 2-Oxoglutarate. 2 L-Glutamate + NADP+ <=> L-Glutamine + 2-Oxoglutarate + NADPH + H+ (R00114, EC 1.4.1.13). Catalysed by glutamate synthase (NADPH) large chain: R9X41_02710; glutamate synthase (NADPH) small chain: R9X41_02715.
  L-Glutamate <=> L-Glutamyl 5-phosphate. ATP + L-Glutamate <=> ADP + L-Glutamyl 5-phosphate (R00239, EC 2.7.2.11). Catalysed by glutamate 5-kinase: proB (R9X41_03255).
  L-Glutamate <=> N-Acetyl-L-glutamate. Acetyl-CoA + L-Glutamate <=> CoA + N-Acetyl-L-glutamate (R00259, EC 2.3.1.1). Catalysed by glutamate N-acetyltransferase / amino-acid N-acetyltransferase: argJ (R9X41_03095); amino-acid N-acetyltransferase: argA (R9X41_09160).
  N-Acetyl-L-glutamate <=> N-Acetyl-L-glutamate 5-phosphate. ATP + N-Acetyl-L-glutamate <=> ADP + N-Acetyl-L-glutamate 5-phosphate (R02649, EC 2.7.2.8). Catalysed by acetylglutamate kinase: argB (R9X41_03940).
  Uroporphyrinogen I <=> Coproporphyrinogen I. Uroporphyrinogen I <=> Coproporphyrinogen I + 4 CO2 (R04972, EC 4.1.1.37). Catalysed by uroporphyrinogen decarboxylase: hemE.
  Heme <=> Heme O. Heme + H2O + trans,trans-Farnesyl diphosphate <=> Heme O + Diphosphate (R07411, EC 2.5.1.141). Catalysed by heme o synthase: cyoE (R9X41_21035).
  Heme O <=> Heme A. Heme O + H2O + 2 Acceptor <=> Heme A + 2 Reduced acceptor (R07412, EC 1.17.99.9). Catalysed by heme a synthase: R9X41_21040.
  3-Phospho-D-glycerate <=> 3-Phospho-D-glyceroyl phosphate. ATP + 3-Phospho-D-glycerate <=> ADP + 3-Phospho-D-glyceroyl phosphate (R01512, EC 2.7.2.3). Catalysed by phosphoglycerate kinase: R9X41_00560.
  3-Phospho-D-glycerate <=> 3-Phosphonooxypyruvate. 3-Phospho-D-glycerate + NAD+ <=> 3-Phosphonooxypyruvate + NADH + H+ (R01513, EC 1.1.1.95). Catalysed by D-3-phosphoglycerate dehydrogenase / 2-oxoglutarate reductase: R9X41_00485, R9X41_06125, R9X41_07275, R9X41_07300, R9X41_09880, R9X41_11725, R9X41_13620, serA (R9X41_13945), R9X41_16080.
  L-Serine <=> Pyruvate. L-Serine <=> Pyruvate + Ammonia (R00220, EC 4.3.1.19). Catalysed by threonine dehydratase: ilvA (R9X41_02270), R9X41_22380.
  L-Serine <=> O-Phospho-L-serine. O-Phospho-L-serine + H2O <=> L-Serine + Orthophosphate (R00582, EC 3.1.3.3). Catalysed by phosphoserine phosphatase: serB (R9X41_08115).
  O-Phospho-L-serine <=> 3-Phosphonooxypyruvate. O-Phospho-L-serine + 2-Oxoglutarate <=> 3-Phosphonooxypyruvate + L-Glutamate (R04173, EC 2.6.1.52). Catalysed by phosphoserine aminotransferase: serC (R9X41_04370).
  L-Cystathionine <=> L-Homocysteine. L-Cystathionine + H2O <=> L-Homocysteine + Ammonia + Pyruvate (R01286, EC 4.4.1.13). Catalysed by cysteine-S-conjugate beta-lyase: R9X41_10815, metC (R9X41_19490).
  L-Homocysteine <=> L-Methionine. 5-Methyltetrahydrofolate + L-Homocysteine <=> Tetrahydrofolate + L-Methionine (R00946, EC 2.1.1.13). Catalysed by 5-methyltetrahydrofolate--homocysteine methyltransferase: metH (R9X41_00140), R9X41_00265.
  2-(2'-Methylthio)ethylmalic acid <=> 3-(2'-Methylthio)ethylmalic acid (R08620, EC 4.2.1.170). Catalysed by 3-isopropylmalate/(R)-2-methylmalate dehydratase large subunit: R9X41_01260, leuC.
  2-Oxo-5-methylthiopentanoic acid <=> Homomethionine. 2-Oxo-5-methylthiopentanoic acid + L-Amino acid <=> Homomethionine + 2-Oxo acid (R08622, EC 2.6.1.-). Catalysed by branched-chain amino acid aminotransferase: R9X41_22260.
  L-Homocysteine <=> L-Methionine. 5-Methyltetrahydropteroyltri-L-glutamate + L-Homocysteine <=> Tetrahydropteroyltri-L-glutamate + L-Methionine (R04405, EC 2.1.1.14). Catalysed by 5-methyltetrahydropteroyltriglutamate--homocysteine methyltransferase: R9X41_04455.
  D-Glycerate <=> 2-Phospho-D-glycerate. D-Glycerate + ATP <=> 2-Phospho-D-glycerate + ADP (R08572, EC 2.7.1.165). Catalysed by glycerate 2-kinase: R9X41_19930.
  2-Phospho-D-glycerate <=> Phosphoenolpyruvate. 2-Phospho-D-glycerate <=> Phosphoenolpyruvate + H2O (R00658, EC 4.2.1.11). Catalysed by enolase 1/2/3: eno (R9X41_05940).
  2-Phospho-D-glycerate <=> 3-Phospho-D-glycerate (R01518, EC 5.4.2.11). Catalysed by 2,3-bisphosphoglycerate-dependent phosphoglycerate mutase: gpmA (R9X41_20915); 2,3-bisphosphoglycerate-dependent phosphoglycerate mutase: R9X41_17555, R9X41_20430.
  Ammonia <=> L-Glutamine. L-Glutamine + H2O <=> L-Glutamate + Ammonia (R00256, EC 3.5.1.2, 3.5.1.38, 6.3.5.5). Catalysed by glutaminase: R9X41_11870, R9X41_23560; carbamoyl-phosphate synthase large subunit: carB; carbamoyl-phosphate synthase small subunit: carA; glutamin-(asparagin-)ase: R9X41_04770.
  L-Proline <=> (S)-1-Pyrroline-5-carboxylate. L-Proline + NAD+ <=> (S)-1-Pyrroline-5-carboxylate + NADH + H+ (R01248, EC 1.5.1.2). Catalysed by pyrroline-5-carboxylate reductase: proC (R9X41_21660).
  L-Proline <=> (S)-1-Pyrroline-5-carboxylate. L-Proline + NADP+ <=> (S)-1-Pyrroline-5-carboxylate + NADPH + H+ (R01251, EC 1.5.1.2). Catalysed by pyrroline-5-carboxylate reductase: proC.
  L-Proline <=> (S)-1-Pyrroline-5-carboxylate. L-Proline + Quinone <=> (S)-1-Pyrroline-5-carboxylate + Hydroquinone (R01253, EC 1.5.5.2). Catalysed by RHH-type transcriptional regulator, proline utilization regulon repressor / proline dehydrogenase / delta 1-pyrroline-5-carboxylate dehydrogenase: putA (R9X41_13680).
  ATP + Glycerol <=> ADP + sn-Glycerol 3-phosphate (R00847, EC 2.7.1.30). Catalysed by glycerol kinase: glpK (R9X41_21655).
  Links D-Glyceraldehyde and D-Glycerate. D-Glyceraldehyde + NAD+ + H2O <=> D-Glycerate + NADH + H+ (R01752, EC 1.2.1.3). Catalysed by aldehyde dehydrogenase (NAD+): R9X41_06545.

This pathway is Biosynthesis of secondary metabolites - Xylophilus sp. GOD-11R.
KEGG pathway xyg01110
